One subsystem of Lactobacillus rhamnosus 2166 (Tjmoutinho/Lactobacillus), a genome-scale metabolic model of Lacticaseibacillus rhamnosus: 45 reactions and 49 genes.
The model file names no subsystems; reactions are grouped by the subsystem or pathway that their identifiers have in BiGG, VMH, KEGG or MetaCyc, so a group may be only a fragment of its pathway.

- ATP + CMP + H+ <-> ADP + CDP in the cytosol. ATP:CMP phosphotransferase (EC 2.7.4.14, 2.7.4.25), encoded by 1381116_._3_._peg_._1310.
- CDP + trdrd -> H2O + dCDP + trdox in the cytosol. 2'-Deoxycytidine diphosphate:oxidized-thioredoxin 2'-oxidoreductase (EC 1.17.4.1), encoded by (1381116_._3_._peg_._1689 or 1381116_._3_._peg_._1690 or 1381116_._3_._peg_._954) and (1381116_._3_._peg_._1691 or 1381116_._3_._peg_._1692 or 1381116_._3_._peg_._953) and (1381116_._3_._peg_._687 or 1381116_._3_._peg_._955).
- ATP + dCDP <-> ADP + dCTP in the cytosol. ATP:dCDP phosphotransferase (EC 2.7.4.6), encoded by 1381116_._3_._peg_._676.
- 2 H2O + dCTP <-> PPi + NH3 + H+ + dUMP in the cytosol. dCTP aminohydrolase (dUMP-forming) (EC 3.5.4.30), encoded by 1381116_._3_._peg_._3123.
- ATP + Deoxyuridine <-> ADP + H+ + dUMP in the cytosol. ATP:deoxyuridine 5'-phosphotransferase (EC 2.7.1.21), encoded by 1381116_._3_._peg_._1850 or 1381116_._3_._peg_._1851.
- ATP + H+ + dUMP <-> ADP + dUDP in the cytosol. ATP:dUMP phosphotransferase (EC 2.7.4.4, 2.7.4.9), encoded by 1381116_._3_._peg_._3436.
- ATP + dUDP <-> ADP + dUTP in the cytosol. ATP:dUDP phosphotransferase (EC 2.7.4.6), encoded by 1381116_._3_._peg_._676.
- H2O + dUTP -> PPi + 2 H+ + dUMP in the cytosol. dUTP nucleotidohydrolase (EC 3.6.1.19, 3.6.1.23), encoded by 1381116_._3_._peg_._1893 or 1381116_._3_._peg_._616.
- 5-10-Methylenetetrahydrofolate + dUMP -> dTMP + Dihydrofolate in the cytosol. 5,10-Methylenetetrahydrofolate:dUMP C-methyltransferase (EC 2.1.1.45), encoded by 1381116_._3_._peg_._1768.
- ATP + Thymidine <-> ADP + H+ + dTMP in the cytosol. ATP:thymidine 5'-phosphotransferase (EC 2.7.1.21), encoded by 1381116_._3_._peg_._1850 or 1381116_._3_._peg_._1851.
- ATP + H+ + dTMP -> ADP + dTDP in the cytosol. ATP:dTMP phosphotransferase (EC 2.7.4.12, 2.7.4.13, 2.7.4.9), no gene assigned.
- ATP + dTDP <-> ADP + TTP in the cytosol. ATP:dTDP phosphotransferase (EC 2.7.4.6), encoded by 1381116_._3_._peg_._676.
- ATP + H+ + dCMP <-> ADP + dCDP in the cytosol. ATP:dCMP phosphotransferase (EC 2.7.4.14, 2.7.4.25), encoded by 1381116_._3_._peg_._1310.
- NADPH + H+ + trdox <-> NADP + trdrd in the cytosol. NADPH:oxidized-thioredoxin oxidoreductase (EC 1.6.4.5, 1.8.1.9), encoded by 1381116_._3_._peg_._1185 or 1381116_._3_._peg_._1186 or 1381116_._3_._peg_._173.
- CTP + trdrd -> H2O + dCTP + trdox in the cytosol. 2'-Deoxyuridine 5'-triphosphate:oxydized-thioredoxin 2'-oxidoreductase (EC 1.17.4.2), encoded by 1381116_._3_._peg_._3478 or 1381116_._3_._peg_._3479.
- UTP + trdrd -> H2O + dUTP + trdox in the cytosol. 2'-Deoxyuridine 5'-triphosphate:oxydized-thioredoxin 2'-oxidoreductase (EC 1.17.4.2), encoded by 1381116_._3_._peg_._3478 or 1381116_._3_._peg_._3479.
- UDP + trdrd -> H2O + dUDP + trdox in the cytosol. 2'-Deoxyuridine 5'-diphosphate:oxidized-thioredoxin 2'-oxidoreductase (EC 1.17.4.1), encoded by (1381116_._3_._peg_._1689 or 1381116_._3_._peg_._1690 or 1381116_._3_._peg_._954) and (1381116_._3_._peg_._1691 or 1381116_._3_._peg_._1692 or 1381116_._3_._peg_._953) and (1381116_._3_._peg_._687 or 1381116_._3_._peg_._955).
- ATP + CDP <-> ADP + CTP in the cytosol. ATP:CDP phosphotransferase (EC 2.7.4.6), encoded by 1381116_._3_._peg_._676.
- ATP + NH3 + UTP <-> ADP + Phosphate + CTP + 2 H+ in the cytosol. UTP:ammonia ligase(ADP-forming) (EC 6.3.4.2), encoded by 1381116_._3_._peg_._3578 or 1381116_._3_._peg_._1371.
- H2O + H+ + dCMP -> NH3 + dUMP in the cytosol. dCMP aminohydrolase (EC 3.5.4.12), encoded by 1381116_._3_._peg_._1818.
- H2O + S-Dihydroorotate <-> H+ + N-Carbamoyl-L-aspartate in the cytosol. (S)-Dihydroorotate amidohydrolase (EC 3.5.2.3), encoded by 1381116_._3_._peg_._1286.
- ITP + Cytidine <-> CMP + H+ + IDP in the cytosol. ITP:cytidine 5'-phosphotransferase (EC 2.7.1.48), encoded by 1381116_._3_._peg_._1310.
- ITP + Uridine <-> H+ + IDP + UMP in the cytosol. ITP:uridine 5'-phosphotransferase (EC 2.7.1.48), encoded by 1381116_._3_._peg_._2380.
- GTP + Uridine <-> GDP + H+ + UMP in the cytosol. GTP:uridine 5'-phosphotransferase (EC 2.7.1.48), encoded by 1381116_._3_._peg_._2380.
- ATP + H+ + UMP <-> ADP + UDP in the cytosol. ATP:UMP phosphotransferase (EC 2.7.4.14, 2.7.4.22, 2.7.4.4), encoded by 1381116_._3_._peg_._2698 or 1381116_._3_._peg_._3436.
- ATP + Uridine <-> ADP + H+ + UMP in the cytosol. ATP:uridine 5'-phosphotransferase (EC 2.7.1.48), encoded by 1381116_._3_._peg_._2380.
- GTP + Cytidine <-> GDP + CMP + H+ in the cytosol. GTP:cytidine 5'-phosphotransferase (EC 2.7.1.-, 2.7.1.48), encoded by 1381116_._3_._peg_._2380.
- H2O + 2',3'-Cyclic CMP -> H+ + 3'-CMP in the cytosol. 2',3'-Cyclic CMP 3'-nucleotidohydrolase (EC 3.1.4.16), encoded by 1381116_._3_._peg_._292.
- H2O + 2',3'-Cyclic UMP -> H+ + 3'-UMP in the cytosol. 2',3'-Cyclic UMP 3'-nucleotidohydrolase (EC 3.1.4.16), encoded by 1381116_._3_._peg_._292.
- H2O + 2 ATP + L-Glutamine + H2CO3 -> 2 ADP + Phosphate + L-Glutamate + 2 H+ + Carbamoylphosphate in the cytosol. hydrogen-carbonate:L-glutamine amido-ligase (ADP-forming, carbamate-phosphorylating) (EC 6.3.5.5), encoded by 1381116_._3_._peg_._1887.
- L-Aspartate + Carbamoylphosphate -> Phosphate + H+ + N-Carbamoyl-L-aspartate in the cytosol. Carbamoyl-phosphate:L-aspartate carbamoyltransferase (EC 2.1.3.2), encoded by 1381116_._3_._peg_._1284 or 1381116_._3_._peg_._1285.
- ATP + Cytidine <-> ADP + CMP + H+ in the cytosol. ATP:cytidine 5'-phosphotransferase (EC 2.7.1.-, 2.7.1.213, 2.7.1.48), encoded by 1381116_._3_._peg_._2380.
- H2O + H+ + Deoxycytidine -> NH3 + Deoxyuridine in the cytosol. Deoxycytidine aminohydrolase (EC 3.5.4.14, 3.5.4.5), encoded by 1381116_._3_._peg_._3123 or 1381116_._3_._peg_._3599.
- Phosphate + Deoxyuridine <-> Uracil + deoxyribose-1-phosphate in the cytosol. deoxyuridine:orthophosphate 2-deoxy-D-ribosyltransferase (EC 2.4.2.1, 2.4.2.23, 2.4.2.3), encoded by (1381116_._3_._peg_._21 or 1381116_._3_._peg_._22) or (1381116_._3_._peg_._1002 or 1381116_._3_._peg_._1003).
- Uracil + ribose-5-phosphate -> H2O + Pseudouridine 5'-phosphate in the cytosol. uracil hydro-lyase (adding D-ribose 5-phosphate;pseudouridine-5'-phosphate-forming) (EC 3.2.-.-, 4.2.1.70), encoded by 1381116_._3_._peg_._1514 and 1381116_._3_._peg_._1701 and 1381116_._3_._peg_._2262.
- Uracil + PRPP -> PPi + H+ + UMP in the cytosol. UMP:diphosphate phospho-alpha-D-ribosyltransferase (EC 2.4.2.9), encoded by 1381116_._3_._peg_._1282 and 1381116_._3_._peg_._1528.
- Phosphate + Uridine <-> Uracil + Ribose 1-phosphate in the cytosol. Uridine:phosphate alpha-D-ribosyltransferase (EC 2.4.2.2, 2.4.2.3), encoded by (1381116_._3_._peg_._1002 or 1381116_._3_._peg_._1003) or 1381116_._3_._peg_._1404.
- Phosphate + Cytidine <-> Cytosine + Ribose 1-phosphate in the cytosol. Cytidine:orthophosphate alpha-D-ribosyltransferase (EC 2.4.2.2), encoded by 1381116_._3_._peg_._1002 or 1381116_._3_._peg_._1003.
- O2 + S-Dihydroorotate -> H2O2 + Orotate in the cytosol. (S)-dihydroorotate:fumarate oxidoreductase (EC 1.3.3.1, 1.3.98.1), encoded by 1381116_._3_._peg_._2511 or 1381116_._3_._peg_._2512.
- PRPP + Orotate -> PPi + H+ + Orotidylic acid in the cytosol. Orotidine-5'-phosphate:diphosphate phospho-alpha-D-ribosyl-transferase (EC 2.4.2.10), encoded by 1381116_._3_._peg_._1272 or (1381116_._3_._peg_._3030 or 1381116_._3_._peg_._3031).
- H+ + Orotidylic acid -> CO2 + UMP in the cytosol. orotidine-5'-phosphate carboxy-lyase (UMP-forming) (EC 4.1.1.23), encoded by 1381116_._3_._peg_._1271.
- H2O + H+ + Cytidine -> NH3 + Uridine in the cytosol. Cytidine aminohydrolase (EC 3.5.4.5), encoded by 1381116_._3_._peg_._3123 or 1381116_._3_._peg_._3599.
- ATP + UDP <-> ADP + UTP in the cytosol. ATP:UDP phosphotransferase (EC 2.7.4.6), encoded by 1381116_._3_._peg_._676.
- H2O + ATP + L-Glutamine + UTP -> ADP + Phosphate + L-Glutamate + CTP + 2 H+ in the cytosol. UTP:L-glutamine amido-ligase (ADP-forming) (EC 6.3.4.2), encoded by 1381116_._3_._peg_._3578 or 1381116_._3_._peg_._1371.
- UTP + Cytidine <-> UDP + CMP + H+ in the cytosol. UTP:cytidine 5'-phosphotransferase (EC 2.7.1.48), encoded by 1381116_._3_._peg_._2380.

Subsystem: Pyrimidine metabolism